Achromobacter xylosoxidans GCA_008631215.1 (cristalzucsd/Achromobacter_xylosoxidans): Anaplerotic Reactions
Organism: Achromobacter xylosoxidans
8 reactions and 12 genes.
The model file names no subsystems; reactions are grouped by the subsystem or pathway that their identifiers have in BiGG, VMH, KEGG or MetaCyc, so a group may be only a fragment of its pathway.

- Inorganic triphosphate + H2O -> H+ + Phosphate + Diphosphate in the cytoplasm. Inorganic triphosphatase (EC 3.6.1.25), encoded by G_KAA5920468__46__1 [KAA5920468.1] or G_KAA5924847__46__1 [KAA5924847.1]. Rhea 14158, 14160; KEGG R00138; MetaNetX MNXR103069.
- Diphosphate + H2O -> H+ + 2 Phosphate in the cytoplasm. Inorganic diphosphatase (EC 3.6.1.1), encoded by G_KAA5921184__46__1 [KAA5921184.1]. Rhea 24577, 24576; KEGG R00004; MetaNetX MNXR100808.
- Isocitrate -> Glyoxylate + Succinate in the cytoplasm. Isocitrate lyase (EC 4.1.3.1), encoded by G_KAA5926451__46__1 [KAA5926451.1]. Rhea 13248, 13245; KEGG R00479; MetaNetX MNXR100789.
- Acetyl-CoA + Glyoxylate + H2O -> H+ + L-Malate + CoA in the cytoplasm. Malate synthase (EC 2.3.3.9), encoded by G_KAA5922423__46__1 [KAA5922423.1]. Rhea 18181, 18182; KEGG R00472; MetaNetX MNXR101347.
- NAD+ + L-Malate -> Pyruvate + NADH + CO2 in the cytoplasm. Malic enzyme (NAD) (EC 1.1.1.38, 1.1.1.39), encoded by G_KAA5918664__46__1 [KAA5918664.1] or G_KAA5925044__46__1 [KAA5925044.1]. Rhea 12655, 12654; KEGG R00214; MetaNetX MNXR101446.
- L-Malate + NADP+ -> NADPH + Pyruvate + CO2 in the cytoplasm. Malic enzyme (NADP) (EC 1.1.1.40), encoded by G_KAA5920976__46__1 [KAA5920976.1] or G_KAA5920342__46__1 [KAA5920342.1] or G_KAA5923208__46__1 [KAA5923208.1]. Rhea 18255, 18256; KEGG R00216; MetaNetX MNXR101443.
- ATP + Oxaloacetate -> Phosphoenolpyruvate + ADP + CO2 in the cytoplasm. Phosphoenolpyruvate carboxykinase (EC 4.1.1.49), encoded by G_KAA5924441__46__1 [KAA5924441.1]. Rhea 18620, 18618; KEGG R00341; MetaNetX MNXR103099.
- Phosphoenolpyruvate + H2O + CO2 -> H+ + Phosphate + Oxaloacetate in the cytoplasm. Phosphoenolpyruvate carboxylase (EC 4.1.1.31), encoded by G_KAA5922735__46__1 [KAA5922735.1]. Rhea 23073, 23072; KEGG R00345; MetaNetX MNXR103096.